Path2Models BMID000000141582: Styrene degradation
Organism: Polaromonas naphthalenivorans (strain CJ2)
8 reactions and 20 genes.
The model assigns no subsystems; reactions are grouped by the KEGG pathway of their KEGG reaction, so a group may be only a fragment of its pathway. Arrows are two-way because the pipeline did not curate directions.

- 4-maleylacetoacetate ⇌ 4-fumarylacetoacetate(2-) in the intracellular. 4-Maleylacetoacetate cis-trans-isomerase (EC 5.2.1.2), encoded by Pnap_2807 or MetaCyc_GJ8X_2488_MONOMER or MetaCyc_GJ8X_2845_MONOMER or MetaCyc_GJ8X_3193_MONOMER.
- H2O + 4-fumarylacetoacetate(2-) ⇌ H(+) + acetoacetate + fumarate(2-) in the intracellular. 4-fumarylacetoacetate fumarylhydrolase (EC 3.7.1.2), encoded by Pnap_0302 or Pnap_1118 or MetaCyc_GJ8X_303_MONOMER or MetaCyc_GJ8X_851_MONOMER or MetaCyc_GJ8X_2489_MONOMER or MetaCyc_GJ8X_2854_MONOMER or MetaCyc_GJ8X_3192_MONOMER or MetaCyc_GJ8X_1137_MONOMER.
- H2O + phenylacetaldehyde + NAD(+) ⇌ 2 H(+) + NADH(2-) + phenylacetate in the intracellular. Phenylacetaldehyde:NAD+ oxidoreductase (EC 1.2.1.39, 1.2.1.5), encoded by Pnap_4188.
- 2 H2O + phenylacetonitrile ⇌ NH4(+) + phenylacetate in the intracellular. phenylacetonitrile aminohydrolase (EC 3.5.5.1), encoded by Pnap_3896 or Pnap_4743.
- H(+) + 2 H2O + acrylonitrile ⇌ H(+) + acrylate + NH4(+) in the intracellular. Acrylonitrile aminohydrolase (EC 3.5.5.1, 3.5.5.5, 3.5.5.7), encoded by Pnap_2104.
- H2O + acrylamide ⇌ acrylate + NH4(+) in the intracellular. R05551 (EC 3.5.1.4, 3.5.1.49), encoded by MetaCyc_GJ8X_4832_MONOMER or MetaCyc_GJ8X_35_MONOMER or MetaCyc_GJ8X_171_MONOMER or MetaCyc_GJ8X_1785_MONOMER.
- H(+) + 4-maleylacetoacetate ⇌ homogentisate + dioxygen in the intracellular. Homogentisate:oxygen 1,2-oxidoreductase (decyclizing) (EC 1.13.11.5), no gene assigned.
- H2O + acrylonitrile ⇌ acrylamide in the intracellular. acrylamide hydro-lyase (EC 4.2.1.66, 4.2.1.84), no gene assigned.